# Cardiolipin Biosynthesis CL(14:0/14:1(9Z)/15:1(9Z)/27:1(11Z)) (SMP0007675, PW008533)

Organism: Saccharomyces cerevisiae
Category: Metabolite Pathway / Metabolic

## Description
The biosynthesis of cardiolipin (CL) begins in the endoplasmic reticulum. Glycerone phosphate interacts with an NADPH resulting in the release of NADP and glycerol 3-phosphate. Glycerol 3-phosphate reacts with glycerol-3-phosphate O-acyltransferase resulting in the release of 1-acyl-sn-glycerol 3-phosphate (lysophosphatidic acid or LysoPA). The resulting compound reacts with an acyl-CoA via lysophosphatidate acyltransferase, resulting in the release of a phosphatidic acid (PA or 1,2-diacyl-sn-glycerol 3-phosphate). Phosphatidic acid is transported to the mitochondrial outer membrane. Once in, it gets transported into the mitochondrial inner membrane. The phosphatidic acid reacts with cytidine triphosphate through a phosphatidate cytidyltransferase resulting in the release of a CDP-diacylglycerol (CDP-DG). The resulting compound reacts with a glycerol 3-phosphate through a CDP-diacylglycerol-glycerol-3-phosphate 3-phosphatidyltransferase resulting in the release of cytidine monophosphate and phosphatidylglycerophosphate (PGP). PGP reacts with phosphatidylglycerophosphatase GEP4 resulting in the release of phosphatidylglycerol (PG). PG reacts with a CDP-DG through a cardiolipin synthase resulting in the release of CL and cytidine monophosphate. Cardiolipin remodelling begins with the removal of an acyl chain to form 1-monolysocardiolipin (1-MLCL) via the lipase Cld1p. This is followed by the enzyme Taz1p transferring an acyl chain from a phospholipid (e.g. phosphatidylcholine) to reform cardiolipin.

## Proteins
Glycerol-3-phosphate O-acyltransferase 2 (GPT2, P36148); Glycerol-3-phosphate O-acyltransferase 1 (SCT1, P32784); acyl-CoA:lyso-phospholipid acyltransferase (ALE1, Q08548); Probable 1-acyl-sn-glycerol-3-phosphate acyltransferase (SLC1, P33333); Lipase 4 (TGL4, P36165); Lysophosphatidic acid:oleoyl-CoA acyltransferase 1 (LOA1, Q06508); Lipase 5 (TGL5, Q12043); CDP-diacylglycerol--glycerol-3-phosphate 3-phosphatidyltransferase (PGS1, P25578); Phosphatidate cytidylyltransferase, mitochondrial (TAM41, P53230); Phosphatidylglycerophosphatase GEP4, mitochondrial (GEP4, P38812); Protein UPS1, mitochondrial (UPS1, Q05776); Mitochondrial distribution and morphology protein 34 (MDM34, P53083); Phosphatidate cytidylyltransferase (CDS1, P38221); Mitochondrial distribution and morphology protein 35 (MDM35, O60200); Maintenance of mitochondrial morphology protein 1 (MMM1, P41800); Mitochondrial distribution and morphology protein 10 (MDM10, P18409); Mitochondrial distribution and morphology protein 12 (MDM12, Q92328); Cardiolipin synthase (CMP-forming) (CRD1, Q07560); lipase Cldp1 (CENPK1137D_3078, N1P9W4); transacylase Taz1p (CENPK1137D_1833, N1NWI7)

## Metabolites
(2E)-Hexadecenoyl-CoA; 1-MLCL(0:0/14:0/14:1(9Z)/15:1(9Z)); 1-palmitoylglycerol 3-phosphate; 2-MLCL(14:0/14:1(9Z)/15:1(9Z)/0:0); CDP-DG(14:0/14:1(9Z)); CDP-DG(15:1(9Z)/27:1(11Z)); CL(14:0/14:1(9Z)/15:1(9Z)/27:1(11Z)); Coenzyme A; Cytidine monophosphate; Cytidine triphosphate; Glycerol 3-phosphate; Glycerone phosphate; Hydrogen Ion; NADP; NADPH; PA(14:0/14:1(9Z)); PG(16:0/16:0); PGP(16:0/16:0); Palmityl-CoA; Phosphate; Pyrophosphate; Water

## Steps
1. Hydrogen Ion + Glycerone phosphate + NADPH => NADP + Glycerol 3-phosphate
2. (2E)-Hexadecenoyl-CoA + Glycerol 3-phosphate => Coenzyme A + 1-palmitoylglycerol 3-phosphate; catalysed by Glycerol-3-phosphate O-acyltransferase (GPT2, SCT1)
3. Palmityl-CoA + 1-palmitoylglycerol 3-phosphate => Coenzyme A + PA(14:0/14:1(9Z)); catalysed by oleoyl-CoA: lysophosphatidate acyltransferase (LOA1, ALE1, TGL4, SLC1, TGL5)
4. Transport: PA(14:0/14:1(9Z)) [Mitochondrial Outer Membrane] => PA(14:0/14:1(9Z)) [Inner Membrane]; transporter: Ups1/Mdm35p heterodimer (UPS1, MDM35)
5. Transport: PA(14:0/14:1(9Z)) [Endoplasmic Reticulum] => PA(14:0/14:1(9Z)) [Mitochondrial Outer Membrane]; transporter: ERMES COMPLEX (MMM1, MDM12, MDM10, MDM34)
6. PA(14:0/14:1(9Z)) + Cytidine triphosphate + Hydrogen Ion => CDP-DG(14:0/14:1(9Z)) + Pyrophosphate; catalysed by Phosphatidate cytidylyltransferase (CDS1, TAM41); EC 2.7.7.41
7. CDP-DG(14:0/14:1(9Z)) + Glycerol 3-phosphate => Cytidine monophosphate + PGP(16:0/16:0) + Hydrogen Ion; catalysed by CDP-diacylglycerol--glycerol-3-phosphate 3-phosphatidyltransferase (PGS1); EC 2.7.8.5
8. Water + PGP(16:0/16:0) => PG(16:0/16:0) + Phosphate; catalysed by Phosphatidylglycerophosphatase GEP4, mitochondrial (GEP4); EC 3.1.3.27
9. PG(16:0/16:0) + CDP-DG(15:1(9Z)/27:1(11Z)) => Cytidine monophosphate + CL(14:0/14:1(9Z)/15:1(9Z)/27:1(11Z)) + Hydrogen Ion; catalysed by Cardiolipin synthase (CMP-forming) (CRD1); EC 2.7.8.41
10. CL(14:0/14:1(9Z)/15:1(9Z)/27:1(11Z)) => CL(14:0/14:1(9Z)/15:1(9Z)/27:1(11Z)) (the change is not specified)
11. CL(14:0/14:1(9Z)/15:1(9Z)/27:1(11Z)) => 1-MLCL(0:0/14:0/14:1(9Z)/15:1(9Z)); catalysed by lipase Cldp1 (CENPK1137D_3078)
12. 1-MLCL(0:0/14:0/14:1(9Z)/15:1(9Z)) => 2-MLCL(14:0/14:1(9Z)/15:1(9Z)/0:0)
13. 2-MLCL(14:0/14:1(9Z)/15:1(9Z)/0:0) => 2-MLCL(14:0/14:1(9Z)/15:1(9Z)/0:0) (the change is not specified)
14. 2-MLCL(14:0/14:1(9Z)/15:1(9Z)/0:0) => CL(14:0/14:1(9Z)/15:1(9Z)/27:1(11Z)); catalysed by transacylase Taz1p (CENPK1137D_1833)

## References
PMID 8196651, PMID 7961476, PMID 15210723, PMID 7476212, PMID 8789261, PMID 9169874, PMID 11544256, PMID 8196765, PMID 24374639, PMID 7608137, PMID 1332308, PMID 8972579, PMID 8203164